A KEGG organism pathway
Organism: Heliorestis convoluta (Prokaryotes > Bacteria > Clostridia > Heliorestis) (part 1 of 2)
Genes are placed on KEGG's reference pathway by orthology. The organism may not use every step.

## Reaction sequence 1
Step 1: Pyruvate <=> (S)-2-Acetolactate. (S)-2-Acetolactate + CO2 <=> 2 Pyruvate (R00226, EC 2.2.1.6). Catalysed by acetolactate synthase I/II/III large subunit: FTV88_0232, FTV88_1678; acetolactate synthase I/III small subunit: FTV88_0230, FTV88_1679.
Step 2: (S)-2-Acetolactate <=> 3-Hydroxy-3-methyl-2-oxobutanoic acid (R05071, EC 1.1.1.86). Catalysed by ketol-acid reductoisomerase: ilvC (FTV88_0231).
Step 3: 3-Hydroxy-3-methyl-2-oxobutanoic acid <=> (R)-2,3-Dihydroxy-3-methylbutanoate. (R)-2,3-Dihydroxy-3-methylbutanoate + NADP+ <=> 3-Hydroxy-3-methyl-2-oxobutanoic acid + NADPH + H+ (R04440, EC 1.1.1.86). Catalysed by ketol-acid reductoisomerase: ilvC.
  Alternative to steps 2-3: (S)-2-Acetolactate => (R)-2,3-Dihydroxy-3-methylbutanoate. (R)-2,3-Dihydroxy-3-methylbutanoate + NADP+ <=> (S)-2-Acetolactate + NADPH + H+ (R04439, EC 1.1.1.86). Catalysed by ketol-acid reductoisomerase: ilvC.
Step 4: (R)-2,3-Dihydroxy-3-methylbutanoate <=> 3-Methyl-2-oxobutanoic acid. (R)-2,3-Dihydroxy-3-methylbutanoate <=> 3-Methyl-2-oxobutanoic acid + H2O (R04441, EC 4.2.1.9). Catalysed by dihydroxy-acid dehydratase: ilvD (FTV88_0229).
Step 5: 3-Methyl-2-oxobutanoic acid <=> L-Valine. L-Valine + 2-Oxoglutarate <=> 3-Methyl-2-oxobutanoic acid + L-Glutamate (R01214, EC 2.6.1.42). Catalysed by branched-chain amino acid aminotransferase: FTV88_0228, FTV88_0906.
Step 6: New starting compound: 2-Oxobutanoate <=> (S)-2-Aceto-2-hydroxybutanoate. Pyruvate + 2-Oxobutanoate <=> (S)-2-Aceto-2-hydroxybutanoate + CO2 (R08648, EC 2.2.1.6). Catalysed by acetolactate synthase I/II/III large subunit: FTV88_0232, FTV88_1678; acetolactate synthase I/III small subunit: FTV88_0230, FTV88_1679.
Step 7: (S)-2-Aceto-2-hydroxybutanoate <=> (R)-3-Hydroxy-3-methyl-2-oxopentanoate (R05069, EC 1.1.1.86). Catalysed by ketol-acid reductoisomerase: ilvC.
Step 8: (R)-3-Hydroxy-3-methyl-2-oxopentanoate <=> (R)-2,3-Dihydroxy-3-methylpentanoate. (R)-2,3-Dihydroxy-3-methylpentanoate + NADP+ <=> (R)-3-Hydroxy-3-methyl-2-oxopentanoate + NADPH + H+ (R05068, EC 1.1.1.86). Catalysed by ketol-acid reductoisomerase: ilvC.
Step 9: (R)-2,3-Dihydroxy-3-methylpentanoate <=> (S)-3-Methyl-2-oxopentanoic acid. (R)-2,3-Dihydroxy-3-methylpentanoate <=> (S)-3-Methyl-2-oxopentanoic acid + H2O (R05070, EC 4.2.1.9). Catalysed by dihydroxy-acid dehydratase: ilvD.
Step 10: (S)-3-Methyl-2-oxopentanoic acid <=> L-Isoleucine. L-Isoleucine + 2-Oxoglutarate <=> (S)-3-Methyl-2-oxopentanoic acid + L-Glutamate (R02199, EC 2.6.1.42). Catalysed by branched-chain amino acid aminotransferase: FTV88_0228, FTV88_0906.

## Reaction sequence 2
Step 1: 5-Phospho-alpha-D-ribose 1-diphosphate <=> 1-(5-Phospho-D-ribosyl)-ATP. 1-(5-Phospho-D-ribosyl)-ATP + Diphosphate <=> ATP + 5-Phospho-alpha-D-ribose 1-diphosphate (R01071, EC 2.4.2.17). Catalysed by ATP phosphoribosyltransferase: hisG (FTV88_2939); ATP phosphoribosyltransferase regulatory subunit: FTV88_2940.
Step 2: 1-(5-Phospho-D-ribosyl)-ATP <=> Phosphoribosyl-AMP. 1-(5-Phospho-D-ribosyl)-ATP + H2O <=> Phosphoribosyl-AMP + Diphosphate (R04035, EC 3.6.1.31). Catalysed by phosphoribosyl-AMP cyclohydrolase / phosphoribosyl-ATP pyrophosphohydrolase: FTV88_2931.
Step 3: Phosphoribosyl-AMP <=> 5-(5-Phospho-D-ribosylaminoformimino)-1-(5-phosphoribosyl)-imidazole-4-carboxamide. Phosphoribosyl-AMP + H2O <=> 5-(5-Phospho-D-ribosylaminoformimino)-1-(5-phosphoribosyl)-imidazole-4-carboxamide (R04037, EC 3.5.4.19). Catalysed by phosphoribosyl-AMP cyclohydrolase / phosphoribosyl-ATP pyrophosphohydrolase: FTV88_2931.
Step 4: 5-(5-Phospho-D-ribosylaminoformimino)-1-(5-phosphoribosyl)-imidazole-4-carboxamide <=> N-(5'-Phospho-D-1'-ribulosylformimino)-5-amino-1-(5''-phospho-D-ribosyl)-4-imidazolecarboxamide (R04640, EC 5.3.1.16). Catalysed by phosphoribosylformimino-5-aminoimidazole carboxamide ribotide isomerase: hisA (FTV88_2933).
Step 5: N-(5'-Phospho-D-1'-ribulosylformimino)-5-amino-1-(5''-phospho-D-ribosyl)-4-imidazolecarboxamide <=> D-erythro-1-(Imidazol-4-yl)glycerol 3-phosphate. N-(5'-Phospho-D-1'-ribulosylformimino)-5-amino-1-(5''-phospho-D-ribosyl)-4-imidazolecarboxamide + L-Glutamine <=> D-erythro-1-(Imidazol-4-yl)glycerol 3-phosphate + 1-(5'-Phosphoribosyl)-5-amino-4-imidazolecarboxamide + L-Glutamate (R04558, EC 4.3.2.10). Catalysed by imidazole glycerol-phosphate synthase subunit HisF: hisF (FTV88_2932); imidazole glycerol-phosphate synthase subunit HisH: hisH (FTV88_2934).
Step 6: D-erythro-1-(Imidazol-4-yl)glycerol 3-phosphate <=> 3-(Imidazol-4-yl)-2-oxopropyl phosphate. D-erythro-1-(Imidazol-4-yl)glycerol 3-phosphate <=> 3-(Imidazol-4-yl)-2-oxopropyl phosphate + H2O (R03457, EC 4.2.1.19). Catalysed by imidazoleglycerol-phosphate dehydratase: FTV88_2935.
Step 7: 3-(Imidazol-4-yl)-2-oxopropyl phosphate <=> L-Histidinol phosphate. L-Histidinol phosphate + 2-Oxoglutarate <=> 3-(Imidazol-4-yl)-2-oxopropyl phosphate + L-Glutamate (R03243, EC 2.6.1.9). Catalysed by histidinol-phosphate aminotransferase: hisC (FTV88_2936).
Step 8: L-Histidinol phosphate <=> L-Histidinol. L-Histidinol phosphate + H2O <=> L-Histidinol + Orthophosphate (R03013, EC 3.1.3.15). Catalysed by histidinol-phosphatase (PHP family): hisJ (FTV88_1735), FTV88_2358.
Step 9: L-Histidinol <=> L-Histidinal. L-Histidinol + NAD+ <=> L-Histidinal + NADH + H+ (R03012, EC 1.1.1.23). Catalysed by histidinol dehydrogenase: hisD (FTV88_2937).
Step 10: L-Histidinal <=> L-Histidine. L-Histidinal + H2O + NAD+ <=> L-Histidine + NADH + H+ (R01163, EC 1.1.1.23). Catalysed by histidinol dehydrogenase: hisD.

## Reaction sequence 3
Step 1: D-Glyceraldehyde 3-phosphate + Pyruvate <=> 1-Deoxy-D-xylulose 5-phosphate. Pyruvate + D-Glyceraldehyde 3-phosphate <=> 1-Deoxy-D-xylulose 5-phosphate + CO2 (R05636, EC 2.2.1.7). Catalysed by 1-deoxy-D-xylulose-5-phosphate synthase: dxs (FTV88_0362).
Step 2: 1-Deoxy-D-xylulose 5-phosphate <=> 2-C-Methyl-D-erythritol 4-phosphate. 2-C-Methyl-D-erythritol 4-phosphate + NADP+ <=> 1-Deoxy-D-xylulose 5-phosphate + NADPH + H+ (R05688, EC 1.1.1.267). Catalysed by 1-deoxy-D-xylulose-5-phosphate reductoisomerase: dxr (FTV88_2110).
Step 3: 2-C-Methyl-D-erythritol 4-phosphate <=> 4-(Cytidine 5'-diphospho)-2-C-methyl-D-erythritol. 2-C-Methyl-D-erythritol 4-phosphate + CTP <=> 4-(Cytidine 5'-diphospho)-2-C-methyl-D-erythritol + Diphosphate (R05633, EC 2.7.7.60). Catalysed by 2-C-methyl-D-erythritol 4-phosphate cytidylyltransferase / 2-C-methyl-D-erythritol 2,4-cyclodiphosphate synthase: ispDF (FTV88_3135).
Step 4: 4-(Cytidine 5'-diphospho)-2-C-methyl-D-erythritol <=> 2-Phospho-4-(cytidine 5'-diphospho)-2-C-methyl-D-erythritol. 4-(Cytidine 5'-diphospho)-2-C-methyl-D-erythritol + ATP <=> 2-Phospho-4-(cytidine 5'-diphospho)-2-C-methyl-D-erythritol + ADP (R05634, EC 2.7.1.148). Catalysed by 4-diphosphocytidyl-2-C-methyl-D-erythritol kinase: ispE (FTV88_2598).
Step 5: 2-Phospho-4-(cytidine 5'-diphospho)-2-C-methyl-D-erythritol <=> 2-C-Methyl-D-erythritol 2,4-cyclodiphosphate. 2-Phospho-4-(cytidine 5'-diphospho)-2-C-methyl-D-erythritol <=> 2-C-Methyl-D-erythritol 2,4-cyclodiphosphate + CMP (R05637, EC 4.6.1.12). Catalysed by 2-C-methyl-D-erythritol 4-phosphate cytidylyltransferase / 2-C-methyl-D-erythritol 2,4-cyclodiphosphate synthase: ispDF.
Step 6: 2-C-Methyl-D-erythritol 2,4-cyclodiphosphate <=> 1-Hydroxy-2-methyl-2-butenyl 4-diphosphate. 2-C-Methyl-D-erythritol 2,4-cyclodiphosphate + 2 Reduced ferredoxin <=> 1-Hydroxy-2-methyl-2-butenyl 4-diphosphate + H2O + 2 Oxidized ferredoxin (R08689, EC 1.17.7.1). Catalysed by (E)-4-hydroxy-3-methylbut-2-enyl-diphosphate synthase: ispG (FTV88_2112). Alternatively: 1-Hydroxy-2-methyl-2-butenyl 4-diphosphate + H2O + Oxidized flavodoxin <=> 2-C-Methyl-D-erythritol 2,4-cyclodiphosphate + Reduced flavodoxin (R10859, EC 1.17.7.3). Catalysed by (E)-4-hydroxy-3-methylbut-2-enyl-diphosphate synthase: ispG.
Step 7: 1-Hydroxy-2-methyl-2-butenyl 4-diphosphate <=> Isopentenyl diphosphate. 1-Hydroxy-2-methyl-2-butenyl 4-diphosphate + 2 Reduced ferredoxin + 2 H+ <=> Isopentenyl diphosphate + 2 Oxidized ferredoxin + H2O (R05884, EC 1.17.7.4). Catalysed by 4-hydroxy-3-methylbut-2-en-1-yl diphosphate reductase: ispH (FTV88_1638).
Step 8: Isopentenyl diphosphate <=> Dimethylallyl diphosphate (R01123, EC 5.3.3.2). Catalysed by isopentenyl-diphosphate Delta-isomerase: fni (FTV88_1680).

## Reaction sequence 4
Step 1: L-Aspartate <=> 4-Phospho-L-aspartate. ATP + L-Aspartate <=> ADP + 4-Phospho-L-aspartate (R00480, EC 2.7.2.4). Catalysed by aspartate kinase: FTV88_1647, FTV88_2139.
Step 2: 4-Phospho-L-aspartate <=> L-Aspartate 4-semialdehyde. L-Aspartate 4-semialdehyde + Orthophosphate + NADP+ <=> 4-Phospho-L-aspartate + NADPH + H+ (R02291, EC 1.2.1.11). Catalysed by aspartate-semialdehyde dehydrogenase: asd (FTV88_2138).
Step 3: L-Aspartate 4-semialdehyde <=> (2S,4S)-4-Hydroxy-2,3,4,5-tetrahydrodipicolinate. L-Aspartate 4-semialdehyde + Pyruvate <=> (2S,4S)-4-Hydroxy-2,3,4,5-tetrahydrodipicolinate + H2O (R10147, EC 4.3.3.7). Catalysed by 4-hydroxy-tetrahydrodipicolinate synthase: lstokes (FTV88_2140).
Step 4: (2S,4S)-4-Hydroxy-2,3,4,5-tetrahydrodipicolinate <=> 2,3,4,5-Tetrahydrodipicolinate. 2,3,4,5-Tetrahydrodipicolinate + NAD+ + H2O <=> (2S,4S)-4-Hydroxy-2,3,4,5-tetrahydrodipicolinate + NADH + H+ (R04198, EC 1.17.1.8). Catalysed by 4-hydroxy-tetrahydrodipicolinate reductase: jbaker (FTV88_2135). Alternatively: 2,3,4,5-Tetrahydrodipicolinate + NADP+ + H2O <=> (2S,4S)-4-Hydroxy-2,3,4,5-tetrahydrodipicolinate + NADPH + H+ (R04199, EC 1.17.1.8). Catalysed by 4-hydroxy-tetrahydrodipicolinate reductase: jbaker.
Step 5: 2,3,4,5-Tetrahydrodipicolinate <=> LL-2,6-Diaminoheptanedioate. LL-2,6-Diaminoheptanedioate + 2-Oxoglutarate <=> 2,3,4,5-Tetrahydrodipicolinate + L-Glutamate + H2O (R07613, EC 2.6.1.83). Catalysed by LL-diaminopimelate aminotransferase: FTV88_0729, FTV88_2499.
Step 6: LL-2,6-Diaminoheptanedioate <=> meso-2,6-Diaminoheptanedioate (R02735, EC 5.1.1.7). Catalysed by diaminopimelate epimerase: dapF (FTV88_1872).
Step 7: meso-2,6-Diaminoheptanedioate <=> L-Lysine. meso-2,6-Diaminoheptanedioate <=> L-Lysine + CO2 (R00451, EC 4.1.1.20). Catalysed by diaminopimelate decarboxylase: lysA (FTV88_3330).

## Reaction sequence 5
Step 1: Phosphoenolpyruvate + D-Erythrose 4-phosphate <=> 2-Dehydro-3-deoxy-D-arabino-heptonate 7-phosphate. Phosphoenolpyruvate + D-Erythrose 4-phosphate + H2O <=> 2-Dehydro-3-deoxy-D-arabino-heptonate 7-phosphate + Orthophosphate (R01826, EC 2.5.1.54). Catalysed by 3-deoxy-7-phosphoheptulonate synthase: FTV88_1632, FTV88_2826.
Step 2: 2-Dehydro-3-deoxy-D-arabino-heptonate 7-phosphate <=> 3-Dehydroquinate. 2-Dehydro-3-deoxy-D-arabino-heptonate 7-phosphate <=> 3-Dehydroquinate + Orthophosphate (R03083, EC 4.2.3.4). Catalysed by 3-dehydroquinate synthase: aroB (FTV88_0416).
Step 3: 3-Dehydroquinate <=> 3-Dehydroshikimate. 3-Dehydroquinate <=> 3-Dehydroshikimate + H2O (R03084, EC 4.2.1.10). Catalysed by 3-dehydroquinate dehydratase II: aroQ (FTV88_0389).
Step 4: 3-Dehydroshikimate <=> Shikimate. Shikimate + NADP+ <=> 3-Dehydroshikimate + NADPH + H+ (R02413, EC 1.1.1.25). Catalysed by shikimate dehydrogenase: aroE (FTV88_0419).
Step 5: Shikimate <=> Shikimate 3-phosphate. ATP + Shikimate <=> ADP + Shikimate 3-phosphate (R02412, EC 2.7.1.71). Catalysed by shikimate kinase: FTV88_0417.
Step 6: Shikimate 3-phosphate <=> 5-O-(1-Carboxyvinyl)-3-phosphoshikimate. Phosphoenolpyruvate + Shikimate 3-phosphate <=> Orthophosphate + 5-O-(1-Carboxyvinyl)-3-phosphoshikimate (R03460, EC 2.5.1.19). Catalysed by 3-phosphoshikimate 1-carboxyvinyltransferase: aroA (FTV88_1635).
Step 7: 5-O-(1-Carboxyvinyl)-3-phosphoshikimate <=> Chorismate. 5-O-(1-Carboxyvinyl)-3-phosphoshikimate <=> Chorismate + Orthophosphate (R01714, EC 4.2.3.5). Catalysed by chorismate synthase: aroC (FTV88_0418).

## Reaction sequence 6
Step 1: Chorismate <=> Anthranilate. Chorismate + Ammonia <=> Anthranilate + Pyruvate + H2O (R00985, EC 4.1.3.27). Catalysed by anthranilate synthase component I: FTV88_1624; anthranilate synthase component II: FTV88_1625. Alternatively: Chorismate + L-Glutamine <=> Anthranilate + Pyruvate + L-Glutamate (R00986, EC 4.1.3.27). Catalysed by anthranilate synthase component I: FTV88_1624; anthranilate synthase component II: FTV88_1625.
Step 2: Anthranilate <=> N-(5-Phospho-D-ribosyl)anthranilate. N-(5-Phospho-D-ribosyl)anthranilate + Diphosphate <=> Anthranilate + 5-Phospho-alpha-D-ribose 1-diphosphate (R01073, EC 2.4.2.18). Catalysed by anthranilate phosphoribosyltransferase: trpD (FTV88_1626).
Step 3: N-(5-Phospho-D-ribosyl)anthranilate <=> 1-(2-Carboxyphenylamino)-1-deoxy-D-ribulose 5-phosphate (R03509, EC 5.3.1.24). Catalysed by phosphoribosylanthranilate isomerase: FTV88_1628.
Step 4: 1-(2-Carboxyphenylamino)-1-deoxy-D-ribulose 5-phosphate <=> Indoleglycerol phosphate. 1-(2-Carboxyphenylamino)-1-deoxy-D-ribulose 5-phosphate <=> Indoleglycerol phosphate + CO2 + H2O (R03508, EC 4.1.1.48). Catalysed by indole-3-glycerol phosphate synthase: FTV88_1627.
Step 5: Indoleglycerol phosphate <=> L-Tryptophan. L-Serine + Indoleglycerol phosphate <=> L-Tryptophan + D-Glyceraldehyde 3-phosphate + H2O (R02722, EC 4.2.1.20). Catalysed by tryptophan synthase alpha chain: trpA (FTV88_1630); tryptophan synthase beta chain: FTV88_1629; tryptophan synthase beta chain: FTV88_2943.

## Reaction sequence 7
Step 1: L-Aspartate <=> 4-Phospho-L-aspartate. Reaction R00480 (FTV88_1647, FTV88_2139), as in step 1 of reaction sequence 4.
Step 2: 4-Phospho-L-aspartate <=> L-Aspartate 4-semialdehyde. Reaction R02291 (asd), as in step 2 of reaction sequence 4.
Step 3: L-Aspartate 4-semialdehyde <=> L-Homoserine. L-Homoserine + NAD+ <=> L-Aspartate 4-semialdehyde + NADH + H+ (R01773, EC 1.1.1.3). Catalysed by homoserine dehydrogenase: FTV88_1644. Alternatively: L-Homoserine + NADP+ <=> L-Aspartate 4-semialdehyde + NADPH + H+ (R01775, EC 1.1.1.3). Catalysed by homoserine dehydrogenase: FTV88_1644.
Step 4: L-Homoserine <=> O-Phospho-L-homoserine. ATP + L-Homoserine <=> ADP + O-Phospho-L-homoserine (R01771, EC 2.7.1.39). Catalysed by homoserine kinase: FTV88_1646.
Step 5: O-Phospho-L-homoserine <=> L-Threonine. O-Phospho-L-homoserine + H2O <=> L-Threonine + Orthophosphate (R01466, EC 4.2.3.1). Catalysed by threonine synthase: thrC (FTV88_1645).

## Reaction sequence 8
Step 1: L-Valine <=> 3-Methyl-2-oxobutanoic acid. Reaction R01214 (FTV88_0228, FTV88_0906), as in step 5 of reaction sequence 1.
Step 2: 3-Methyl-2-oxobutanoic acid <=> 2-Dehydropantoate. 5,10-Methylenetetrahydrofolate + 3-Methyl-2-oxobutanoic acid + H2O <=> Tetrahydrofolate + 2-Dehydropantoate (R01226, EC 2.1.2.11). Catalysed by 3-methyl-2-oxobutanoate hydroxymethyltransferase: panB (FTV88_1372).
Step 3: 2-Dehydropantoate <=> (R)-Pantoate. (R)-Pantoate + NADP+ <=> 2-Dehydropantoate + NADPH + H+ (R02472, EC 1.1.1.169). Catalysed by 2-dehydropantoate 2-reductase: FTV88_1002, FTV88_1373.
Step 4: New starting compound: L-Aspartate <=> beta-Alanine. L-Aspartate <=> beta-Alanine + CO2 (R00489, EC 4.1.1.11). Catalysed by aspartate 1-decarboxylase: panD (FTV88_2664).
Step 5: (R)-Pantoate + beta-Alanine <=> Pantothenate. ATP + (R)-Pantoate + beta-Alanine <=> AMP + Diphosphate + Pantothenate (R02473, EC 6.3.2.1). Catalysed by pantoate--beta-alanine ligase: panC (FTV88_2663).

## Reaction sequence 9
Step 1: 3-Methyl-2-oxobutanoic acid + Acetyl-CoA <=> alpha-Isopropylmalate. alpha-Isopropylmalate + CoA <=> Acetyl-CoA + 3-Methyl-2-oxobutanoic acid + H2O (R01213, EC 2.3.3.13). Catalysed by 2-isopropylmalate synthase: leuA (FTV88_0233), cimA (FTV88_0237).
Step 2: alpha-Isopropylmalate <=> (2R,3S)-3-Isopropylmalate. alpha-Isopropylmalate <=> 2-Isopropylmaleate + H2O (R03968, EC 4.2.1.33). Catalysed by 3-isopropylmalate/(R)-2-methylmalate dehydratase large subunit: leuC (FTV88_0234); 3-isopropylmalate/(R)-2-methylmalate dehydratase small subunit: leuD (FTV88_0235). Then: (2R,3S)-3-Isopropylmalate <=> 2-Isopropylmaleate + H2O (R04001, EC 4.2.1.33). Catalysed by 3-isopropylmalate/(R)-2-methylmalate dehydratase large subunit: leuC; 3-isopropylmalate/(R)-2-methylmalate dehydratase small subunit: leuD.
Step 3: (2R,3S)-3-Isopropylmalate => 4-Methyl-2-oxopentanoate. (2R,3S)-3-Isopropylmalate + NAD+ <=> (2S)-2-Isopropyl-3-oxosuccinate + NADH + H+ (R04426, EC 1.1.1.85). Catalysed by 3-isopropylmalate dehydrogenase: leuB (FTV88_0236). Then: 4-Methyl-2-oxopentanoate + CO2 <=> (2S)-2-Isopropyl-3-oxosuccinate (R01652). Non-enzymatic.

## Reaction sequence 10
Step 1: Dimethylallyl diphosphate + Isopentenyl diphosphate <=> Geranyl diphosphate. Dimethylallyl diphosphate + Isopentenyl diphosphate <=> Diphosphate + Geranyl diphosphate (R01658, EC 2.5.1.1). Catalysed by geranylgeranyl diphosphate synthase, type II: FTV88_0364.
Step 2: Geranyl diphosphate + Isopentenyl diphosphate <=> trans,trans-Farnesyl diphosphate. Geranyl diphosphate + Isopentenyl diphosphate <=> Diphosphate + trans,trans-Farnesyl diphosphate (R02003, EC 2.5.1.10). Catalysed by geranylgeranyl diphosphate synthase, type II: FTV88_0364.
Step 3: trans,trans-Farnesyl diphosphate + Isopentenyl diphosphate <=> Geranylgeranyl diphosphate. trans,trans-Farnesyl diphosphate + Isopentenyl diphosphate <=> Diphosphate + Geranylgeranyl diphosphate (R02061, EC 2.5.1.29). Catalysed by geranylgeranyl diphosphate synthase, type II: FTV88_0364.

## Reaction sequence 11
Step 1: Siroheme <=> 12,18-Didecarboxysiroheme. Siroheme <=> 12,18-Didecarboxysiroheme + 2 CO2 (R12000, EC 4.1.1.111). Catalysed by siroheme decarboxylase: FTV88_1674, FTV88_1675.
Step 2: 12,18-Didecarboxysiroheme <=> Fe-coproporphyrin III (R12001). Catalysed by Fe-coproporphyrin III synthase: nirJ1 (FTV88_1671).
Step 3: Fe-coproporphyrin III <=> Heme. Fe-coproporphyrin III + 2 S-Adenosyl-L-methionine <=> Heme + 2 CO2 + 2 5'-Deoxyadenosine + 2 L-Methionine (R12002, EC 1.3.98.6). Catalysed by AdoMet-dependent heme synthase: nirJ2 (FTV88_1673).

## Reaction sequence 12
Step 1: L-Serine <=> O-Acetyl-L-serine. L-Serine + Acetyl-CoA <=> O-Acetyl-L-serine + CoA (R00586, EC 2.3.1.30). Catalysed by serine O-acetyltransferase: cysE (FTV88_3133).
Step 2: O-Acetyl-L-serine + Hydrogen sulfide <=> L-Cysteine. O-Acetyl-L-serine + Hydrogen sulfide <=> L-Cysteine + Acetate (R00897, EC 2.5.1.47). Catalysed by cysteine synthase: cysK (FTV88_3054).

## Reaction sequence 13 (genes listed for only part of it)
Step 1: GTP <=> 2,5-Diamino-6-(5-phospho-D-ribosylamino)pyrimidin-4(3H)-one. GTP + 4 H2O <=> Formate + 2,5-Diamino-6-(5-phospho-D-ribosylamino)pyrimidin-4(3H)-one + 2 Orthophosphate (R00425, EC 3.5.4.25). Catalysed by 3,4-dihydroxy 2-butanone 4-phosphate synthase / GTP cyclohydrolase II: ribBA (FTV88_1891).
Step 2: 2,5-Diamino-6-(5-phospho-D-ribosylamino)pyrimidin-4(3H)-one <=> 5-Amino-6-(5'-phosphoribosylamino)uracil. 2,5-Diamino-6-(5-phospho-D-ribosylamino)pyrimidin-4(3H)-one + H2O <=> 5-Amino-6-(5'-phosphoribosylamino)uracil + Ammonia (R03459, EC 3.5.4.26). Catalysed by diaminohydroxyphosphoribosylaminopyrimidine deaminase / 5-amino-6-(5-phosphoribosylamino)uracil reductase: ribD (FTV88_1889).
Step 3: 5-Amino-6-(5'-phosphoribosylamino)uracil <=> 5-Amino-6-(5'-phospho-D-ribitylamino)uracil. 5-Amino-6-(5'-phospho-D-ribitylamino)uracil + NADP+ <=> 5-Amino-6-(5'-phosphoribosylamino)uracil + NADPH + H+ (R03458, EC 1.1.1.193). Catalysed by diaminohydroxyphosphoribosylaminopyrimidine deaminase / 5-amino-6-(5-phosphoribosylamino)uracil reductase: ribD.
Step 4: 5-Amino-6-(5'-phospho-D-ribitylamino)uracil <=> 5-Amino-6-(1-D-ribitylamino)uracil. Reaction R07280. No gene is listed for this step.
Step 5: New starting compound: D-Ribulose 5-phosphate <=> L-3,4-Dihydroxybutan-2-one 4-phosphate. D-Ribulose 5-phosphate <=> L-3,4-Dihydroxybutan-2-one 4-phosphate + Formate (R07281, EC 4.1.99.12). Catalysed by 3,4-dihydroxy 2-butanone 4-phosphate synthase / GTP cyclohydrolase II: ribBA.
Step 6: 5-Amino-6-(1-D-ribitylamino)uracil + L-3,4-Dihydroxybutan-2-one 4-phosphate <=> 6,7-Dimethyl-8-(D-ribityl)lumazine. 5-Amino-6-(1-D-ribitylamino)uracil + L-3,4-Dihydroxybutan-2-one 4-phosphate <=> 6,7-Dimethyl-8-(D-ribityl)lumazine + 2 H2O + Orthophosphate (R04457, EC 2.5.1.78). Catalysed by 6,7-dimethyl-8-ribityllumazine synthase: ribH (FTV88_1892).
Step 7: 6,7-Dimethyl-8-(D-ribityl)lumazine <=> Riboflavin. 2 6,7-Dimethyl-8-(D-ribityl)lumazine <=> Riboflavin + 5-Amino-6-(1-D-ribitylamino)uracil (R00066, EC 2.5.1.9). Catalysed by riboflavin synthase: ribE (FTV88_1890).
Step 8: Riboflavin <=> FMN. ATP + Riboflavin <=> ADP + FMN (R00549, EC 2.7.1.26). Catalysed by riboflavin kinase / FMN adenylyltransferase: ribF (FTV88_2127).
Step 9: FMN <=> FAD. ATP + FMN <=> Diphosphate + FAD (R00161, EC 2.7.7.2). Catalysed by riboflavin kinase / FMN adenylyltransferase: ribF.

## Reaction sequence 14 (genes listed for only part of it)
Step 1: L-Glutamate <=> L-Glutamyl-tRNA(Glu). Reaction R05578. No gene is listed for this step.
Step 2: L-Glutamyl-tRNA(Glu) <=> (S)-4-Amino-5-oxopentanoate. L-Glutamyl-tRNA(Glu) + NADPH + H+ <=> (S)-4-Amino-5-oxopentanoate + tRNA(Glu) + NADP+ (R04109, EC 1.2.1.70). Catalysed by glutamyl-tRNA reductase: FTV88_1668, FTV88_2628.
Step 3: (S)-4-Amino-5-oxopentanoate <=> 5-Aminolevulinate. 5-Aminolevulinate <=> (S)-4-Amino-5-oxopentanoate (R02272, EC 5.4.3.8). Catalysed by glutamate-1-semialdehyde 2,1-aminomutase: hemL (FTV88_1676).
Step 4: 5-Aminolevulinate <=> Porphobilinogen. 2 5-Aminolevulinate <=> Porphobilinogen + 2 H2O (R00036, EC 4.2.1.24). Catalysed by porphobilinogen synthase: hemB (FTV88_1672).
Step 5: Porphobilinogen <=> Hydroxymethylbilane. 4 Porphobilinogen + H2O <=> Hydroxymethylbilane + 4 Ammonia (R00084, EC 2.5.1.61). Catalysed by hydroxymethylbilane synthase: hemC (FTV88_1669).
Step 6: Hydroxymethylbilane <=> Uroporphyrinogen III. Hydroxymethylbilane <=> Uroporphyrinogen III + H2O (R03165, EC 4.2.1.75). Catalysed by uroporphyrinogen III methyltransferase / synthase: hemD (FTV88_1670).
Step 7: Uroporphyrinogen III <=> Coproporphyrinogen III. Uroporphyrinogen III <=> Coproporphyrinogen III + 4 CO2 (R03197, EC 4.1.1.37). Catalysed by uroporphyrinogen decarboxylase: hemE (FTV88_1468).
Step 8: Coproporphyrinogen III <=> Protoporphyrinogen IX. Reaction R03220 or R06895. No gene is listed for this step.
Step 9: Protoporphyrinogen IX <=> Protoporphyrin. Protoporphyrinogen IX + 3 Quinone <=> Protoporphyrin + 3 Hydroquinone (R09489, EC 1.3.5.3). Catalysed by menaquinone-dependent protoporphyrinogen oxidase: FTV88_2681.
Step 10: Protoporphyrin <=> Heme. Reaction R00310. No gene is listed for this step.

## Reaction sequence 15 (genes listed for only part of it)
Step 1: L-Glutamyl-tRNA(Glu) <=> (S)-4-Amino-5-oxopentanoate. Reaction R04109 (FTV88_1668, FTV88_2628), as in step 2 of reaction sequence 14.
Step 2: (S)-4-Amino-5-oxopentanoate <=> 5-Aminolevulinate. Reaction R02272 (hemL), as in step 3 of reaction sequence 14.
Step 3: 5-Aminolevulinate <=> Porphobilinogen. Reaction R00036 (hemB), as in step 4 of reaction sequence 14.
Step 4: Porphobilinogen <=> Hydroxymethylbilane. Reaction R00084 (hemC), as in step 5 of reaction sequence 14.
Step 5: Hydroxymethylbilane <=> Uroporphyrinogen III. Reaction R03165 (hemD), as in step 6 of reaction sequence 14.
Step 6: Uroporphyrinogen III <=> Precorrin 2. 2 S-Adenosyl-L-methionine + Uroporphyrinogen III <=> 2 S-Adenosyl-L-homocysteine + Precorrin 2 (R03194, EC 2.1.1.107). Catalysed by uroporphyrinogen III methyltransferase / synthase: hemD.
Step 7: Precorrin 2 <=> Sirohydrochlorin. Precorrin 2 + NAD+ <=> Sirohydrochlorin + NADH + H+ (R03947, EC 1.3.1.76). Catalysed by precorrin-2 dehydrogenase: FTV88_1667.
Step 8: Sirohydrochlorin <=> Siroheme. Reaction R02864. No gene is listed for this step.

## Reaction sequence 16 (genes listed for only part of it)
Step 1: Ammonia <=> L-Glutamine. ATP + L-Glutamate + Ammonia <=> ADP + Orthophosphate + L-Glutamine (R00253, EC 6.3.1.2). Catalysed by glutamine synthetase: FTV88_2154, FTV88_2700.
Step 2: L-Glutamine <=> Carbamoyl phosphate. 2 ATP + L-Glutamine + HCO3- + H2O <=> 2 ADP + Orthophosphate + L-Glutamate + Carbamoyl phosphate (R00575, EC 6.3.5.5). Catalysed by carbamoyl-phosphate synthase large subunit: FTV88_1866, FTV88_3063; carbamoyl-phosphate synthase small subunit: FTV88_1865, FTV88_3064.
Step 3: Carbamoyl phosphate <=> L-Citrulline. Carbamoyl phosphate + L-Ornithine <=> Orthophosphate + L-Citrulline (R01398, EC 2.1.3.3). Catalysed by ornithine carbamoyltransferase: argF (FTV88_3062).
Step 4: L-Citrulline <=> N-(L-Arginino)succinate. ATP + L-Citrulline + L-Aspartate <=> AMP + Diphosphate + N-(L-Arginino)succinate (R01954, EC 6.3.4.5). Catalysed by argininosuccinate synthase: argG (FTV88_3061).
Step 5: N-(L-Arginino)succinate <=> L-Arginine. N-(L-Arginino)succinate <=> Fumarate + L-Arginine (R01086, EC 4.3.2.1). Catalysed by argininosuccinate lyase: FTV88_2423.
Step 6: L-Arginine <=> CO2 + Ammonia. Reaction R13308. No gene is listed for this step.

## Reaction sequence 17
Step 1: Chorismate <=> Prephenate (R01715, EC 5.4.99.5). Catalysed by chorismate mutase: aroH (FTV88_3353); chorismate mutase: FTV88_1643.
Step 2: Prephenate <=> Phenylpyruvate. Prephenate <=> Phenylpyruvate + H2O + CO2 (R01373, EC 4.2.1.51). Catalysed by prephenate dehydratase: FTV88_1633.
Step 3: Phenylpyruvate <=> L-Phenylalanine. L-Phenylalanine + 2-Oxoglutarate <=> Phenylpyruvate + L-Glutamate (R00694, EC 2.6.1.1, 2.6.1.9). Catalysed by histidinol-phosphate aminotransferase: hisC; aspartate aminotransferase: FTV88_0212.

## Further reactions
  15-cis-Phytoene <=> all-trans-Phytofluene. 15-cis-Phytoene + Acceptor <=> all-trans-Phytofluene + Reduced acceptor (R09692, EC 1.3.99.28, 1.3.99.29, 1.3.99.31). Catalysed by phytoene desaturase: FTV88_2648, FTV88_3059.
  all-trans-Phytofluene <=> all-trans-zeta-Carotene. all-trans-Phytofluene + Acceptor <=> all-trans-zeta-Carotene + Reduced acceptor (R04787, EC 1.3.99.28, 1.3.99.29, 1.3.99.31). Catalysed by phytoene desaturase: FTV88_2648, FTV88_3059.
  all-trans-zeta-Carotene <=> all-trans-Neurosporene. all-trans-zeta-Carotene + Reduced acceptor + Oxygen <=> all-trans-Neurosporene + 2 H2O + Acceptor (R04798, EC 1.3.99.26, 1.3.99.28, 1.3.99.31). Catalysed by phytoene desaturase: FTV88_2648, FTV88_3059.
  all-trans-Neurosporene <=> Lycopene. all-trans-Neurosporene + Reduced acceptor + Oxygen <=> Lycopene + Acceptor + 2 H2O (R04800, EC 1.3.99.26, 1.3.99.31). Catalysed by phytoene desaturase: FTV88_2648, FTV88_3059.
  Acetyl-CoA <=> Acetoacetyl-CoA. 2 Acetyl-CoA <=> CoA + Acetoacetyl-CoA (R00238, EC 2.3.1.9). Catalysed by acetyl-CoA C-acetyltransferase: FTV88_0567, FTV88_1292.
  trans-Anhydromevalonate 5-phosphate <=> Isopentenyl phosphate. trans-Anhydromevalonate 5-phosphate <=> Isopentenyl phosphate + CO2 (R12895, EC 4.1.1.126). Catalysed by flavin prenyltransferase: ubiX (FTV88_1745).
  Glycine <=> L-Serine. 5,10-Methylenetetrahydrofolate + Glycine + H2O <=> Tetrahydrofolate + L-Serine (R00945, EC 2.1.2.1). Catalysed by glycine hydroxymethyltransferase: glyA (FTV88_0944).
  Demethylmenaquinol <=> Menaquinol. Demethylmenaquinol + S-Adenosyl-L-methionine <=> Menaquinol + S-Adenosyl-L-homocysteine (R09736, EC 2.1.1.163). Catalysed by demethylmenaquinone methyltransferase / 2-methoxy-6-polyprenyl-1,4-benzoquinol methylase: ubiE (FTV88_1657).
  4-Hydroxybenzoate + all-trans-Polyprenyl diphosphate <=> 4-Hydroxy-3-polyprenylbenzoate. all-trans-Polyprenyl diphosphate + 4-Hydroxybenzoate <=> 4-Hydroxy-3-polyprenylbenzoate + Diphosphate (R05000, EC 2.5.1.39). Catalysed by 4-hydroxybenzoate polyprenyltransferase: FTV88_1658.
  4-Hydroxy-3-polyprenylbenzoate <=> 2-Polyprenylphenol. 2-Polyprenylphenol + CO2 <=> 4-Hydroxy-3-polyprenylbenzoate (R04985, EC 4.1.1.98). Catalysed by 4-hydroxy-3-polyprenylbenzoate decarboxylase: ubiD (FTV88_0333); flavin prenyltransferase: ubiX.
  2-Methoxy-6-all-trans-polyprenyl-1,4-benzoquinol <=> 5-Methoxy-2-methyl-3-(all-trans-polyprenyl)benzene-1,4-diol. S-Adenosyl-L-methionine + 2-Methoxy-6-all-trans-polyprenyl-1,4-benzoquinol <=> S-Adenosyl-L-homocysteine + 5-Methoxy-2-methyl-3-(all-trans-polyprenyl)benzene-1,4-diol (R09737, EC 2.1.1.201). Catalysed by demethylmenaquinone methyltransferase / 2-methoxy-6-polyprenyl-1,4-benzoquinol methylase: ubiE.
  D-Mannose 1-phosphate <=> GDP-mannose. GTP + D-Mannose 1-phosphate <=> Diphosphate + GDP-mannose (R00885, EC 2.7.7.13). Catalysed by mannose-1-phosphate guanylyltransferase: FTV88_0760.
  Anthraniloyl-CoA <=> 2-Methylquinolin-4-ol. Anthraniloyl-CoA + 2 Malonyl-CoA <=> 2-Methylquinolin-4-ol + 3 CO2 + 3 CoA (R12049, EC 2.3.1.-). Catalysed by acyl carrier protein: acpP (FTV88_2019).
  Indoleglycerol phosphate <=> Indole. Indoleglycerol phosphate <=> Indole + D-Glyceraldehyde 3-phosphate (R02340, EC 4.2.1.20). Catalysed by tryptophan synthase alpha chain: trpA; tryptophan synthase beta chain: FTV88_1629; tryptophan synthase beta chain: FTV88_2943.
  L-Methionine <=> S-Adenosyl-L-methionine. Orthophosphate + Diphosphate + S-Adenosyl-L-methionine <=> ATP + L-Methionine + H2O (R00177, EC 2.5.1.6). Catalysed by S-adenosylmethionine synthetase: metK (FTV88_1878).
  Citrate <=> cis-Aconitate. Citrate <=> cis-Aconitate + H2O (R01325, EC 4.2.1.3). Catalysed by aconitate hydratase: FTV88_0972.
  cis-Aconitate <=> Isocitrate. Isocitrate <=> cis-Aconitate + H2O (R01900, EC 4.2.1.3). Catalysed by aconitate hydratase: FTV88_0972.
  (S)-Malate <=> Oxaloacetate. (S)-Malate + NAD+ <=> Oxaloacetate + NADH + H+ (R00342, EC 1.1.1.37). Catalysed by malate dehydrogenase: mdh (FTV88_2411).
  ADP-glucose <=> Amylose. ADP-glucose + Amylose <=> ADP + Amylose (R02421, EC 2.4.1.21). Catalysed by starch synthase: FTV88_0976.
  Amylose <=> Starch (R02110, EC 2.4.1.18). Catalysed by 1,4-alpha-glucan branching enzyme: FTV88_1443, FTV88_1742.
  dTDP-4-oxo-6-deoxy-D-glucose <=> dTDP-4-dehydro-beta-L-rhamnose (R06514, EC 5.1.3.13). Catalysed by dTDP-4-dehydrorhamnose 3,5-epimerase: rfbC (FTV88_2805).
  L-Arogenate <=> L-Phenylalanine. L-Arogenate <=> L-Phenylalanine + H2O + CO2 (R00691, EC 4.2.1.51). Catalysed by prephenate dehydratase: FTV88_1633.
  L-Glutamate + L-Cysteine => gamma-L-Glutamyl-L-cysteine. ATP + L-Glutamate + L-Cysteine <=> ADP + Orthophosphate + gamma-L-Glutamyl-L-cysteine (R00894, EC 6.3.2.2). Catalysed by glutamate---cysteine ligase: gshAB (FTV88_0636).
  trans,trans-Farnesyl diphosphate <=> di-trans,poly-cis-Undecaprenyl diphosphate. trans,trans-Farnesyl diphosphate + 8 Isopentenyl diphosphate <=> di-trans,poly-cis-Undecaprenyl diphosphate + 8 Diphosphate (R06447, EC 2.5.1.31). Catalysed by undecaprenyl diphosphate synthase: uppS (FTV88_2107).
  trans,trans-Farnesyl diphosphate <=> all-trans-Heptaprenyl diphosphate. trans,trans-Farnesyl diphosphate + 4 Isopentenyl diphosphate <=> all-trans-Heptaprenyl diphosphate + 4 Diphosphate (R09247, EC 2.5.1.30). Catalysed by heptaprenyl diphosphate synthase component 2: hepT (FTV88_1664).
  trans,trans-Farnesyl diphosphate <=> all-trans-Octaprenyl diphosphate. trans,trans-Farnesyl diphosphate + 5 Isopentenyl diphosphate <=> all-trans-Octaprenyl diphosphate + 5 Diphosphate (R09248, EC 2.5.1.90). Catalysed by octaprenyl-diphosphate synthase: FTV88_1656.

This pathway is Biosynthesis of secondary metabolites - Heliorestis convoluta.
KEGG pathway hcv01110
Class: Pathway map
